# Naphthalene degradation - Salmonella enterica subsp. enterica serovar Agona 24249
KEGG pathway sens00626
Organism: Salmonella enterica subsp. enterica serovar Agona 24249 (Prokaryotes > Bacteria > Enterobacteria > Salmonella)
The steps and any description are KEGG's general ones. This genome's genes are matched to them by orthology.
Class: Metabolism > Xenobiotics biodegradation and metabolism

[Reactions]
  1-Hydroxymethylnaphthalene => 1-Naphthaldehyde. 1-Hydroxymethylnaphthalene + NAD+ <=> 1-Naphthaldehyde + NADH + H+ (R06917, EC 1.1.1.1). Catalysed by alcohol dehydrogenase: Q786_19855; S-(hydroxymethyl)glutathione dehydrogenase / alcohol dehydrogenase: Q786_07070; acetaldehyde dehydrogenase / alcohol dehydrogenase: Q786_06445; alcohol dehydrogenase, propanol-preferring: adhP (Q786_07390).
  (2-Naphthyl)methanol => 2-Naphthaldehyde. (2-Naphthyl)methanol + NAD+ <=> 2-Naphthaldehyde + NADH + H+ (R06927, EC 1.1.1.1). Catalysed by alcohol dehydrogenase: Q786_19855; S-(hydroxymethyl)glutathione dehydrogenase / alcohol dehydrogenase: Q786_07070; acetaldehyde dehydrogenase / alcohol dehydrogenase: Q786_06445; alcohol dehydrogenase, propanol-preferring: adhP.
